# Protein processing in endoplasmic reticulum - Mucilaginibacter sp. PAMC 26640
KEGG pathway mup04141
Organism: Mucilaginibacter sp. PAMC 26640 (Prokaryotes > Bacteria > Bacteroidota > Mucilaginibacter)
The steps and any description are KEGG's general ones. This genome's genes are matched to them by orthology.
Class: Genetic Information Processing > Folding, sorting and degradation

Genes:
- A0256_18600: molecular chaperone HtpG [K04079]
- A0256_19190: heat-shock protein [K13993]
